One subsystem of SRR22360824_bin.17 (ParkinsonLab/Chicken_microbiome), a genome-scale metabolic model of an organism or community that the file does not name: 33 reactions.

reaction | equation | compartment | EC | gene rule | PMID
Butanoate:CoA ligase (AMP-forming) | ATP + CoA + Butyrate → PPi + H+ + AMP + Butyryl-CoA | cytosol | 6.2.1.3 | - | -
Palmitate:CoA ligase (AMP-forming) | ATP + CoA + Palmitate → PPi + H+ + AMP + Palmitoyl-CoA | cytosol | 6.2.1.3 | - | -
FACOAL140(ISO) | ATP + CoA + fa1 → PPi + AMP + fa1coa | cytosol | 6.2.1.3 | - | -
FACOAL150(anteiso) | ATP + CoA + fa4 → PPi + AMP + fa4coa | cytosol | 6.2.1.3 | - | -
FACOAL150(ISO) | ATP + CoA + fa3 → PPi + AMP + fa3coa | cytosol | 6.2.1.3 | - | -
FACOAL160(ISO) | ATP + CoA + fa6 → PPi + AMP + fa6coa | cytosol | 6.2.1.3 | - | -
FACOAL170(anteiso) | ATP + CoA + fa12 → PPi + AMP + fa12coa | cytosol | 6.2.1.3 | - | -
FACOAL170(ISO) | ATP + CoA + fa11 → PPi + AMP + fa11coa | cytosol | 6.2.1.3 | - | -
acyl-coenzyme A ligase | ATP + CoA + Myristic acid → PPi + H+ + AMP + Myristoyl-CoA | cytosol | 6.2.1.3 | - | -
fatty-acid-CoA ligase (decanoate transport via vectoral Co-A coupling) | ATP [cytosol] + CoA [cytosol] + H+ [extracellular space] + Decanoate [extracellular space] → PPi [cytosol] + 2 H+ [cytosol] + AMP [cytosol] + Decanoyl-CoA [cytosol] | several | 6.2.1.3 | - | -
fatty-acid-CoA ligase (dodecanoate transport via vectoral Co-A coupling) | ATP [cytosol] + CoA [cytosol] + H+ [extracellular space] + ddca [extracellular space] → PPi [cytosol] + 2 H+ [cytosol] + AMP [cytosol] + Lauroyl-CoA [cytosol] | several | 6.2.1.3 | - | -
fatty-acid-CoA ligase (tetradecanoate transport via vectoral Co-A coupling) | ATP [cytosol] + CoA [cytosol] + H+ [extracellular space] + Myristic acid [extracellular space] → PPi [cytosol] + 2 H+ [cytosol] + AMP [cytosol] + Myristoyl-CoA [cytosol] | several | 6.2.1.3 | - | -
fatty-acid-CoA ligase (tetradecenoate transport via vectoral Co-A coupling) | ATP [cytosol] + CoA [cytosol] + H+ [extracellular space] + tetradecenoate [extracellular space] → PPi [cytosol] + H+ [cytosol] + AMP [cytosol] + Tetradecenoyl-CoA [cytosol] | several | 6.2.1.3 | - | -
fatty-acid-CoA ligase (hexadecanoate transport via vectoral Co-A coupling) | ATP [cytosol] + CoA [cytosol] + H+ [extracellular space] + Palmitate [extracellular space] → PPi [cytosol] + 2 H+ [cytosol] + AMP [cytosol] + Palmitoyl-CoA [cytosol] | several | 6.2.1.3 | - | -
fatty-acid-CoA ligase (hexadecenoate transport via vectoral Co-A coupling) | ATP [cytosol] + CoA [cytosol] + H+ [extracellular space] + hexadecenoate [extracellular space] → PPi [cytosol] + H+ [cytosol] + AMP [cytosol] + Hexadecenoyl-CoA [cytosol] | several | 6.2.1.3 | - | -
fatty-acid-CoA ligase (octadecanoate transport via vectoral Co-A coupling) | ATP [cytosol] + CoA [cytosol] + H+ [extracellular space] + ocdca [extracellular space] → PPi [cytosol] + 2 H+ [cytosol] + AMP [cytosol] + strcoa [cytosol] | several | 6.2.1.3 | - | -
fatty-acid-CoA ligase (octadecenoate transport via vectoral Co-A coupling) | ATP [cytosol] + CoA [cytosol] + H+ [extracellular space] + octadecenoate [extracellular space] → PPi [cytosol] + H+ [cytosol] + AMP [cytosol] + Octadecenoyl-CoA [cytosol] | several | 6.2.1.3 | - | -
fatty-acid-CoA ligase (hexanoate transport via vectoral Co-A coupling) | ATP [cytosol] + CoA [cytosol] + H+ [extracellular space] + Hexanoate [extracellular space] → PPi [cytosol] + 2 H+ [cytosol] + AMP [cytosol] + Hexanoyl-CoA [cytosol] | several | 6.2.1.3 | - | -
fatty-acid-CoA ligase (octanoate transport via vectoral Co-A coupling) | ATP [cytosol] + CoA [cytosol] + H+ [extracellular space] + octanoate [extracellular space] → PPi [cytosol] + 2 H+ [cytosol] + AMP [cytosol] + Octanoyl-CoA [cytosol] | several | 6.2.1.3 | - | -
octanoyl-CoA ligase | ATP + CoA + octanoate → PPi + H+ + AMP + Octanoyl-CoA | cytosol | 6.2.1.3 | - | -
fatty-acid--CoA ligase (octadecynoate) | ATP + CoA + octadecynoate → PPi + AMP + Octadecynoyl-CoA | cytosol | 6.2.1.3 | - | -
acyl-coenzyme A ligase | ATP + CoA + ocdca → PPi + H+ + AMP + strcoa | cytosol | 6.2.1.3 | - | -
acyl-coenzyme A ligase | ATP + CoA + ddca → PPi + H+ + AMP + Lauroyl-CoA | cytosol | 6.2.1.3 | - | -
fatty-acid--CoA ligase (decanoate), peroxisomal | ATP + CoA + Decanoate → PPi + H+ + AMP + Decanoyl-CoA | cytosol | 6.2.1.3 | - | -
fatty-acid--CoA ligase (Iso-C16:1) | ATP + CoA + Fatty acid (Iso-C16:1) ⇌ PPi + H+ + AMP + Iso-C16:1 CoA | cytosol | 6.2.1.3 | - | -
fatty-acid--CoA ligase (anteiso-C17:1) | ATP + CoA + Fatty acid (Anteiso-C17:1) ⇌ PPi + H+ + AMP + Anteiso-C17:1 CoA | cytosol | 6.2.1.3 | - | -
fatty-acid--CoA ligase (Iso-C17:1) | ATP + CoA + Fatty acid (Iso-C17:1) ⇌ PPi + H+ + AMP + Iso-C17:1 CoA | cytosol | 6.2.1.3 | - | -
fatty-acid--CoA ligase (Iso-C14:0) | ATP + CoA + fa1 → PPi + AMP + Iso-C14:0 CoA | cytosol | 6.2.1.3 | - | -
fatty-acid--CoA ligase (anteiso-C15:0) | ATP + CoA + fa4 → PPi + AMP + Anteiso-C15:0 CoA | cytosol | 6.2.1.3 | - | -
fatty-acid--CoA ligase (Iso-C15:0) | ATP + CoA + fa3 → PPi + AMP + Iso-C15:0 CoA | cytosol | 6.2.1.3 | - | -
fatty-acid--CoA ligase (Iso-C16:0) | ATP + CoA + fa6 → PPi + AMP + Iso-C16:0 CoA | cytosol | 6.2.1.3 | - | -
fatty-acid--CoA ligase (Iso-C17:0) | ATP + CoA + fa11 → PPi + AMP + Iso-C17:0 CoA | cytosol | 6.2.1.3 | - | -
acyl coa transferase (c18:1(c9)) | ATP + CoA + Oleate → PPi + H+ + AMP + cis-octadec-9-enoyl-coa | cytosol | 6.2.1.3 | - | -

Subsystem: wax esters biosynthesis II